AGORA 1.03 Streptococcus sp. I-G2, a genome-scale metabolic model of Streptococcus sp. I-G2: subsystems with one or two reactions

- 2-Hydroxymuconate <=> 4-Oxalocrotonate in the cytosol. 4-oxalocrotonate tautomerase, encoded by 1156431.4.peg.490.
Subsystem: Benzoate degradation

- L-arabinitol + Nicotinamide adenine dinucleotide phosphate <=> L-arabinose + proton + Nicotinamide adenine dinucleotide phosphate - reduced in the cytosol. L-arabinitol:NADP oxidoreductase, encoded by 1156431.4.peg.1826.
Subsystem: Pentose and glucuronate interconversions

- acyl carrier protein + Acetyl-CoA <=> Acetyl-ACP + Coenzyme A in the cytosol. Acetyl Coenzyme A Acp Transacylase (EC 2.3.1.-, 2.3.1.179, 2.3.1.180), encoded by 1156431.4.peg.1790 and 1156431.4.peg.1795.
- acyl carrier protein + Malonyl-CoA <=> Coenzyme A + Malonyl-[acyl-carrier protein] in the cytosol. Malonyl Coenzyme A-Acp Transacylase (EC 2.3.1.-, 2.3.1.0, 2.3.1.39), encoded by 1156431.4.peg.1793.
Subsystem: Fatty acid oxidation

- Biotinyl-5-AMP + Diphosphate => ATP + Biotin + proton in the cytosol. biotin-[acetyl-CoA-carboxylase] ligase, irreversible, encoded by 1156431.4.peg.282.
- Holocarboxylase (biotin covalent bound to Lys residue of apoC) + ATP + Bicarbonate => ADP + Carboxybiotin-carboxyl-carrier protein + proton + hydrogenphosphate in the cytosol. biotin-carboxyl-carrier-protein:carbon-dioxide ligase (ADP-forming), encoded by 1156431.4.peg.1796 and 1156431.4.peg.1798 and 1156431.4.peg.282 and 1156431.4.peg.282.
Subsystem: Biotin metabolism

- Fe2+ + Protoporphyrin => 2 proton + Protoheme in the cytosol. Ferrochelatase, Cytosol, encoded by 1156431.4.peg.303.
Subsystem: Heme synthesis

- dTTP + D-Glucose 1-phosphate + proton => dTDP-glucose(2-) + Diphosphate in the cytosol. Glucose-1-Phosphate Thymidylyltransferase (EC 2.7.7.24), encoded by 1156431.4.peg.333.
- dTDP-glucose(2-) => dTDP-4-dehydro-6-deoxy-alpha-D-glucose(2-) + Water in the cytosol. DTDPglucose 4, 6-Dehydratase (EC 4.2.1.46), encoded by 1156431.4.peg.335.
Subsystem: Nucleotide sugar metabolism

- L-Glutamate 5-semialdehyde => 1-Pyrroline-5-carboxylate + Water + proton in the cytosol. L-Glutamate 5-Semialdehyde Dehydratase (Spontaneous), no gene assigned.
- Carbamoyl phosphate + Ornithine <=> L-citrulline + proton + hydrogenphosphate in the cytosol. ornithine carbamoyltransferase (EC 2.1.3.3), encoded by 1156431.4.peg.171.
Subsystem: Urea cycle

- hydrogenphosphate + Sucrose <=> D-Fructose + D-Glucose 1-phosphate in the cytosol. Glucosyltransferase IV, reversible, encoded by 1156431.4.peg.289.
- dTDP-4-dehydro-6-deoxy-L-mannose(2-) + proton + Nicotinamide adenine dinucleotide phosphate - reduced <=> dTDP-L-rhamnose + Nicotinamide adenine dinucleotide phosphate in the cytosol. dTDP-4-dehydrorhamnose reductase, reversible, encoded by 1156431.4.peg.729.
Subsystem: Lipopolysaccharide biosynthesis

- ATP + L-glutamate(1-) + tRNA (Glu) => AMP + L-Glutamyl-tRNA(Glu) + Diphosphate in the cytosol. Glutamyl-tRNA synthetase (EC 6.1.1, 6.1.1.17, 6.1.1.24), encoded by 1156431.4.peg.1254.
Subsystem: tRNA Charging

- carbon dioxide + Water <=> proton + Bicarbonate in the cytosol. Carboxylic Acid Dissociation, encoded by 1156431.4.peg.1265.
Subsystem: Miscellaneous

- 2-phosphonatoglycolate(3-) + Water => glycolate + hydrogenphosphate in the cytosol. Phosphoglycolate Phosphatase (EC 3.1.3.18), encoded by 1156431.4.peg.1401.
Subsystem: Glyoxylate and dicarboxylate metabolism

- Water + Diphosphate => proton + 2 hydrogenphosphate in the cytosol. Inorganic Diphosphatase (EC 3.6.1.1), encoded by 1156431.4.peg.944.
Subsystem: Oxidative phosphorylation

- ATP + Lipoate <=> lipoyl-AMP(1-) + Diphosphate in the cytosol. RE1944 (EC 2.7.7.63, 6.3.1.20), encoded by 1156431.4.peg.469.
Subsystem: Lipoate metabolism

- 2 proton + 2 superoxide => Hydrogen peroxide + O2 in the cytosol. Superoxide Dismutase (EC 1.15.1.1), encoded by 1156431.4.peg.166.
- Hydrogen peroxide + Reduced thioredoxin => 2 Water + Oxidized thioredoxin in the cytosol. hydrogen peroxide reductase (thioredoxin) (EC 1.11.1.15, 1.11.1.16), encoded by 1156431.4.peg.1165 or 1156431.4.peg.763.
Subsystem: ROS detoxification

- Water + Peptide-L-methionine + Oxidized thioredoxin <=> Peptide-L-methionine (R)-S-oxide + Reduced thioredoxin in the cytosol. Peptide-methionine thioredoxin-disulfide S-oxidoreductase, encoded by 1156431.4.peg.1116 or 1156431.4.peg.27.
Subsystem: Others

- proton + Nicotinamide adenine dinucleotide phosphate - reduced + Oxidized thioredoxin <=> Nicotinamide adenine dinucleotide phosphate + Reduced thioredoxin in the cytosol. Thioredoxin reductase (EC 1.8.1.9), encoded by 1156431.4.peg.234 or 1156431.4.peg.1840 or 1156431.4.peg.235.
Subsystem: Sulfur metabolism

- ATP + D-glycerate => 3-Phospho-D-glycerate + ADP + proton in the cytosol. ATP:(R)-Glycerate 3-Phosphotransferase Ec:2.7.1.31, encoded by 1156431.4.peg.811.
Subsystem: Unassigned